De Novo Triacylglycerol Biosynthesis TG(18:2(9Z,12Z)/22:5(4Z,7Z,10Z,13Z,16Z)/20:5(5Z,8Z,11Z,14Z,17Z)) (SMP0156786, PW158455)

Organism: Bos taurus
Category: Metabolite Pathway / Metabolic
Propagated by homology from SMP0024349

Summary:
A triglyceride (TG, triacylglycerol, TAG, or triacylglyceride) is an ester derived from glycerol and three fatty acids. Triglycerides are the main constituents of body fat in humans and other animals, as well as vegetable fat. They are also present in the blood to enable the bidirectional transference of adipose fat and blood glucose from the liver, and are a major component of human skin oils. (Wikipedia) De novo biosynthesis of triglycerides is also known as the phosphatidic acid pathway, and it is mainly associated with the liver and adipose tissue. All membrane-localized enzymes are coloured dark green in the image. First, dihydroxyacetone phosphate (or glycerone phosphate) from glycolysis is used by the cytosolic enzyme glycerol-3-phosphate dehydrogenase [NAD(+)] to synthesize sn-glycerol 3-phosphate. Second, the mitochondrial outer membrane enzyme glycerol-3-phosphate acyltransferase esterifies an acyl-group to the sn-1 position of sn-glycerol 3-phosphate to form 1-acyl-sn-glycerol 3-phosphate (lysophosphatidic acid or LPA). The next three steps are localized to the endoplasmic reticulum membrane. The enzyme 1-acyl-sn-glycerol-3-phosphate acyltransferase converts LPA into phosphatidic acid (1,2-diacyl-sn-glycerol 3-phosphate) by esterifying an acyl-group to the sn-2 position of the glycerol backbone. Next, magnesium-dependent phosphatidate phosphatase catalyzes the conversion of phosphatidic acid into diacylglycerol. Last, the enzyme diacylglycerol O-acyltransferase synthesizes triacylglycerol from diacylglycerol and a fatty acyl-CoA.

Proteins:
Glycerol-3-phosphate dehydrogenase [NAD(+)], cytoplasmic (GPD1, Q5EA88)

Metabolites:
Coenzyme A; DG(18:2(9Z,12Z)/22:5(4Z,7Z,10Z,13Z,16Z)/0:0); Dihydroxyacetone phosphate; Eicosapentaenoyl-CoA; Glycerol 3-phosphate; Hydrogen Ion; Linoleoyl-CoA; LysoPA(18:2(9Z,12Z)/0:0); NAD; NADH; Osbondoyl-CoA; PA(18:2(9Z,12Z)/22:5(4Z,7Z,10Z,13Z,16Z)); Phosphate; TG(18:2(9Z,12Z)/22:5(4Z,7Z,10Z,13Z,16Z)/20:5(5Z,8Z,11Z,14Z,17Z)); Water

Reactions among these elements:
1. Dihydroxyacetone phosphate + NADH => Glycerol 3-phosphate + NAD; catalysed by Glycerol-3-phosphate dehydrogenase [NAD(+)], cytoplasmic (GPD1)
2. Linoleoyl-CoA + Glycerol 3-phosphate => Coenzyme A + LysoPA(18:2(9Z,12Z)/0:0); catalysed by Glycerol-3-phosphate acyltransferase (GNPAT), glycerol-3-phosphate acyltransferase
3. LysoPA(18:2(9Z,12Z)/0:0) + Osbondoyl-CoA => Coenzyme A + PA(18:2(9Z,12Z)/22:5(4Z,7Z,10Z,13Z,16Z)); catalysed by 1-Acyl-sn-glycerol-3-phosphate acyltransferase (AGPAT1)
4. PA(18:2(9Z,12Z)/22:5(4Z,7Z,10Z,13Z,16Z)) + Water => DG(18:2(9Z,12Z)/22:5(4Z,7Z,10Z,13Z,16Z)/0:0) + Phosphate; catalysed by Phosphatidate phosphatase
5. DG(18:2(9Z,12Z)/22:5(4Z,7Z,10Z,13Z,16Z)/0:0) + Eicosapentaenoyl-CoA => TG(18:2(9Z,12Z)/22:5(4Z,7Z,10Z,13Z,16Z)/20:5(5Z,8Z,11Z,14Z,17Z)) + Coenzyme A; catalysed by Diacylglycerol O-acyltransferase

References:
PMID 16305752, PMID 16276094, PMID 11860120, PMID 19393038, PMID 11827942, PMID 12077321